Tryptophan metabolism in Veillonella sp HPA0037
Subsystem of AGORA2 Veillonella sp HPA0037, a genome-scale metabolic model of Veillonella sp HPA0037, version 2.01. It holds 9 reactions and 7 genes.

1. Acetyl Coenzyme A C-Acetyltransferase (ACACT1r), EC 2.3.1.9
   2 Acetyl-CoA <=> Acetoacetyl-CoA + CoA  (cytosol)
   Genes: HMPREF1477_RS00255 or HMPREF1477_RS00255

2. anthranilate synthase (ANS), EC 4.1.3.27
   chorismate + L-glutamine => anthranilate + L-glutamate + H+ + Pyruvate  (cytosol)
   Genes: HMPREF1477_RS05055 and HMPREF1477_RS05060

3. anthranilate phosphoribosyltransferase (ANPRT), EC 2.4.2.18
   anthranilate + 5-Phospho-alpha-D-ribose 1-diphosphate => Diphosphate + N-(5-Phospho-D-ribosyl)anthranilate  (cytosol)
   Genes: HMPREF1477_RS05050

4. phosphoribosylanthranilate isomerase (PRAI), EC 5.3.1.24
   N-(5-Phospho-D-ribosyl)anthranilate <=> 1-(2-Carboxyphenylamino)-1-deoxy-D-ribulose 5-phosphate  (cytosol)
   Genes: HMPREF1477_RS05045

5. indole-3-glycerol-phosphate synthase (IGPS), EC 4.1.1.48
   1-(2-Carboxyphenylamino)-1-deoxy-D-ribulose 5-phosphate + H+ => C-(3-Indolyl)-glycerol 3-phosphate + CO2 + H2O  (cytosol)
   Genes: HMPREF1477_RS05045

6. tryptophan synthase (indoleglycerol phosphate) (TRPS1), EC 4.2.1.20
   C-(3-Indolyl)-glycerol 3-phosphate + L-serine => Glyceraldehyde 3-phosphate + H2O + L-tryptophan  (cytosol)
   Genes: HMPREF1477_RS05035 and HMPREF1477_RS05040

7. (1S,2R)-1-C-(indol-3-yl)glycerol 3-phosphate (TRPS3r), EC 4.2.1.20
   C-(3-Indolyl)-glycerol 3-phosphate <=> Glyceraldehyde 3-phosphate + Indole  (cytosol)
   Genes: HMPREF1477_RS05035 and HMPREF1477_RS05040

8. tryptophan synthase (indole) (TRPS2), EC 4.2.1.122, 4.2.1.20
   Indole + L-serine => H2O + L-tryptophan  (cytosol)
   Genes: HMPREF1477_RS05040 and HMPREF1477_RS05035

9. anthranilate synthase 2 (ANS2), EC 4.1.3.27
   chorismate + Ammonium => anthranilate + H2O + H+ + Pyruvate  (cytosol)
   Genes: HMPREF1477_RS05060 and HMPREF1477_RS05055